Purine metabolism in Bacillus amyloliquefaciens subsp. plantarum AS43.3
Subsystem of Path2Models BMID000000142690, a genome-scale metabolic model of Bacillus amyloliquefaciens subsp. plantarum AS43.3. It holds 79 reactions and 63 genes.
The model assigns no subsystems; reactions are grouped by the KEGG pathway of their KEGG reaction, so a group may be only a fragment of its pathway. Arrows are two-way because the pipeline did not curate directions.

1. ATP:pyruvate 2-O-phosphotransferase, EC 2.7.1.40
   pyruvate + ATP <=> H(+) + ADP + phosphoenolpyruvate  (intracellular)
   Genes: B938_13575 or B938_10790 or B938_04085 or B938_09005 or B938_16605
   KEGG R00200

2. GTP:pyruvate 2-O-phosphotransferase, EC 2.7.1.40
   H(+) + pyruvate + GTP <=> H(+) + GDP(2-) + phosphoenolpyruvate  (intracellular)
   Genes: B938_13575 or B938_10790
   KEGG R00430

3. 2'-Deoxyguanosine 5'-diphosphate:oxidized-thioredoxin 2'-oxidoreductase, EC 1.17.4.1
   thioredoxin + GDP(2-) <=> thioredoxin disulfide + H2O + dGDP  (intracellular)
   Genes: B938_08915 or B938_08920
   KEGG R02019

4. ATP:dGMP phosphotransferase, EC 2.7.4.12, 2.7.4.8
   dGDP + ADP <=> ATP + dGMP(2-)  (intracellular)
   Genes: B938_08055
   KEGG R02090

5. 2'-Deoxyguanosine 5'-monophosphate phosphohydrolase, EC 3.1.3.2, 3.1.3.31, 3.1.3.5, 3.1.3.6, 3.6.1.11
   H2O + dGMP(2-) <=> 2'-deoxyguanosine + phosphate  (intracellular)
   Genes: B938_04510 or B938_00075
   KEGG R01968

6. Deoxyguanosine:orthophosphate ribosyltransferase, EC 2.4.2.1, 2.4.2.4
   guanine + 2-deoxy-alpha-D-ribose 1-phosphate(2-) <=> 2'-deoxyguanosine + phosphate  (intracellular)
   Genes: B938_10065 or B938_11165
   KEGG R01969

7. ATP:deoxyguanosine 5'-phosphotransferase, EC 2.7.1.113, 2.7.1.74
   H(+) + dGMP(2-) + ADP <=> ATP + 2'-deoxyguanosine  (intracellular)
   Genes: B938_00080 or B938_00075 or B938_04510
   KEGG R01967

8. 2'-Deoxyguanosine 5'-triphosphate diphosphohydrolase, EC 3.5.4.25, 3.6.1.-, 3.6.1.19, 3.6.1.23, 3.6.1.55, 3.6.1.56
   H2O + dGTP(3-) <=> H(+) + diphosphate(3-) + dGMP(2-)  (intracellular)
   Genes: B938_13135
   KEGG R01855

9. 5-phosphoribosylamine:diphosphate phospho-alpha-D-ribosyltransferase (glutamate-amidating), EC 2.4.2.14
   H2O + L-glutamine zwitterion + 5-phosphoribosyl diphosphate <=> diphosphate(3-) + 5-phosphonato-D-ribosylaminium(1-) + L-glutamate  (intracellular)
   Genes: B938_03195
   KEGG R01072

10. Xanthosine-5'-phosphate:L-glutamine amido-ligase (AMP-forming), EC 6.3.4.1, 6.3.5.2
   H2O + 5'-xanthylate(2-) + ATP + L-glutamine zwitterion <=> 2 H(+) + diphosphate(3-) + GMP(3-) + AMP + L-glutamate  (intracellular)
   Genes: B938_03110
   KEGG R01231

11. 5'-Phosphoribosylformylglycinamide:L-glutamine amido-ligase (ADP-forming), EC 6.3.5.3
   H2O + ATP + L-glutamine zwitterion + N(2)-formyl-N(1)-(5-phospho-D-ribosyl)glycinamide(2-) <=> H(+) + 2-(Formamido)-N1-(5-prime-phosphoribosyl)acetamidine + ADP + L-glutamate + phosphate  (intracellular)
   Genes: B938_03180 or B938_03185 or B938_03190
   KEGG R04463

12. 2-(Formamido)-N1-(5-phosphoribosyl)acetamidine cyclo-ligase (ADP-forming), EC 6.3.3.1
   H(+) + ATP + 2-(Formamido)-N1-(5-prime-phosphoribosyl)acetamidine <=> H(+) + 5-amino-1-(5-phosphonato-D-ribosyl)imidazol-3-ium + ADP + phosphate  (intracellular)
   Genes: B938_03200
   KEGG R04208

13. 5-amino-1-(5-phospho-D-ribosyl)imidazole:carbon-dioxide ligase (ADP-forming), EC 6.3.4.18
   2 H(+) + 5-carboxylatoamino-1-(5-O-phosphonato-D-ribosyl)imidazole(3-) + ADP + phosphate <=> ATP + 5-amino-1-(5-phosphonato-D-ribosyl)imidazol-3-ium + bicarbonate  (intracellular)
   Genes: B938_03165
   KEGG R07404

14. inosine-5'-phosphate:NADP+ oxidoreductase (aminating), EC 1.6.6.8, 1.7.1.7
   2 H(+) + GMP(3-) + NADPH <=> IMP(2-) + NH4(+) + NADP(+)  (intracellular)
   Genes: B938_14935
   KEGG R01134

15. IMP:L-aspartate ligase (GDP-forming), EC 6.3.4.4
   H(+) + IMP(2-) + L-aspartate(1-) + GTP <=> 2 H(+) + GDP(2-) + N(6)-(1,2-dicarboxylatoethyl)-AMP(4-) + phosphate  (intracellular)
   Genes: B938_19185
   KEGG R01135

16. N6-(1,2-dicarboxyethyl)AMP AMP-lyase (fumarate-forming), EC 4.3.2.2
   AMP + fumarate(2-) <=> N(6)-(1,2-dicarboxylatoethyl)-AMP(4-)  (intracellular)
   Genes: B938_03170
   KEGG R01083

17. ATP:GMP phosphotransferase, EC 2.7.4.8
   H(+) + GMP(3-) + ATP <=> GDP(2-) + ADP  (intracellular)
   Genes: B938_08055
   KEGG R00332

18. polyribonucleotide:phosphate guanylyltransferase, EC 2.7.7.8
   A 3'-phosphopolynucleotide + phosphate <=> GDP(2-) + A 3'-phosphopolynucleotide  (intracellular)
   Genes: B938_08575
   KEGG R00439

19. polyribonucleotide:phosphate adenylyltransferase, EC 2.7.7.8
   A 3'-phosphopolynucleotide + phosphate <=> A 3'-phosphopolynucleotide + ADP  (intracellular)
   Genes: B938_08575
   KEGG R00437

20. ATP:polynucleotide adenylyltransferase, EC 2.7.7.19, 2.7.7.48, 2.7.7.6
   ATP + A 3'-phosphopolynucleotide <=> diphosphate(3-) + A 3'-phosphopolynucleotide  (intracellular)
   Genes: B938_00550 or B938_00555 or B938_00730 or B938_08060 or B938_17610
   KEGG R00435

21. GTP:RNA guanylyltransferase (DNA-directed), EC 2.7.7.48, 2.7.7.6
   A 3'-phosphopolynucleotide + GTP <=> diphosphate(3-) + A 3'-phosphopolynucleotide  (intracellular)
   Genes: B938_00550 or B938_00555 or B938_00730 or B938_08060 or B938_17610
   KEGG R00441

22. Deoxyadenosine 5'-triphosphate:DNA deoxynucleotidyltransferase (DNA-directed), EC 2.7.7.7
   diphosphate(3-) + DNA <=> dATP + DNA  (intracellular)
   Genes: B938_00010 or B938_00105 or B938_00165 or B938_08520 or B938_12320 or B938_13510 or B938_13600
   KEGG R00375

23. ATP:dADP phosphotransferase, EC 2.7.4.6
   ATP + dADP <=> dATP + ADP  (intracellular)
   Genes: B938_10790 or B938_13575
   KEGG R01137

24. dATP:pyruvate 2-O-phosphotransferase, EC 2.7.1.40
   pyruvate + dATP <=> H(+) + dADP + phosphoenolpyruvate  (intracellular)
   Genes: B938_13575 or B938_10790
   KEGG R01138

25. 2'-Deoxyadenosine 5'-diphosphate:oxidized-thioredoxin 2'-oxidoreductase, EC 1.17.4.1
   thioredoxin + ADP <=> thioredoxin disulfide + H2O + dADP  (intracellular)
   Genes: B938_08915 or B938_08920
   KEGG R02017

26. ATP:dAMP phosphotransferase, EC 2.7.4.11, 2.7.4.3
   dADP + ADP <=> ATP + dAMP  (intracellular)
   Genes: B938_00700
   KEGG R01547

27. 2'-Deoxyadenosine 5'-monophosphate phosphohydrolase, EC 3.1.3.5
   H2O + dAMP <=> 2'-deoxyadenosine + phosphate  (intracellular)
   Genes: B938_04510 or B938_00075
   KEGG R02088

28. ATP:deoxyadenosine 5'-phosphotransferase, EC 2.7.1.74, 2.7.1.76
   H(+) + dAMP + ADP <=> ATP + 2'-deoxyadenosine  (intracellular)
   Genes: B938_00075 or B938_04510
   KEGG R02089

29. Deoxyadenosine:orthophosphate ribosyltransferase, EC 2.4.2.1, 2.4.2.4
   adenine + 2-deoxy-alpha-D-ribose 1-phosphate(2-) <=> 2'-deoxyadenosine + phosphate  (intracellular)
   Genes: B938_10065 or B938_11165
   KEGG R02557

30. dGTP:pyruvate 2-O-phosphotransferase, EC 2.7.1.40
   pyruvate + dGTP(3-) <=> H(+) + dGDP + phosphoenolpyruvate  (intracellular)
   Genes: B938_13575 or B938_10790
   KEGG R01858

31. ATP:dGDP phosphotransferase, EC 2.7.4.6
   H(+) + ATP + dGDP <=> dGTP(3-) + ADP  (intracellular)
   Genes: B938_10790 or B938_13575
   KEGG R01857

32. Deoxyguanosine 5'-triphosphate:DNA deoxynucleotidyltransferase (DNA-directed), EC 2.7.7.7
   diphosphate(3-) + DNA <=> dGTP(3-) + DNA  (intracellular)
   Genes: B938_00010 or B938_00105 or B938_00165 or B938_08520 or B938_12320 or B938_13510 or B938_13600
   KEGG R00376

33. AMP:diphosphate phospho-D-ribosyltransferase, EC 2.4.2.7, 2.4.2.8
   adenine + 5-phosphoribosyl diphosphate <=> diphosphate(3-) + AMP  (intracellular)
   Genes: B938_12775
   KEGG R00190

34. Xanthosine-5'-phosphate:ammonia ligase (AMP-forming), EC 6.3.4.1, 6.3.5.2
   2 H(+) + diphosphate(3-) + GMP(3-) + AMP <=> NH4(+) + 5'-xanthylate(2-) + ATP  (intracellular)
   Genes: B938_03110
   KEGG R01230

35. allantoate amidinohydrolase (decarboxylating), EC 3.5.3.9
   2 H(+) + H2O + allantoate <=> CO(2) + NH4(+) + (S)-2-ureidoglycine  (intracellular)
   Genes: B938_15150
   KEGG R02423

36. Urea amidohydrolase, EC 3.5.1.5
   2 H(+) + urea + H2O <=> CO(2) + 2 NH4(+)  (intracellular)
   Genes: B938_17350 or B938_17355 or B938_17360
   KEGG R00131

37. Adenine aminohydrolase, EC 3.5.4.2
   H(+) + adenine + H2O <=> NH4(+) + hypoxanthine  (intracellular)
   Genes: B938_03225 or B938_07425
   KEGG R01244

38. Deoxyinosine:orthophosphate ribosyltransferase, EC 2.4.2.1, 2.4.2.4
   hypoxanthine + 2-deoxy-alpha-D-ribose 1-phosphate(2-) <=> phosphate + 2'-deoxyinosine  (intracellular)
   Genes: B938_10065 or B938_11165
   KEGG R02748

39. IMP:diphosphate phospho-D-ribosyltransferase, EC 2.4.2.8
   hypoxanthine + 5-phosphoribosyl diphosphate <=> diphosphate(3-) + IMP(2-)  (intracellular)
   Genes: B938_00355
   KEGG R01132

40. Inosine 5'-monophosphate phosphohydrolase, EC 3.1.3.1, 3.1.3.31, 3.1.3.5
   inosine + phosphate <=> IMP(2-) + H2O  (intracellular)
   Genes: B938_04510
   KEGG R01126

41. IMP:NAD+ oxidoreductase, EC 1.1.1.205
   H(+) + NADH(2-) + 5'-xanthylate(2-) <=> IMP(2-) + H2O + NAD(+)  (intracellular)
   Genes: B938_00045
   KEGG R01130

42. Inosine 5'-triphosphate pyrophosphohydrolase, EC 3.6.1.-, 3.6.1.19, 3.6.1.8
   H2O + ITP(3-) <=> H(+) + diphosphate(3-) + IMP(2-)  (intracellular)
   Genes: B938_13135
   KEGG R00720

43. IMP 1,2-hydrolase (decyclizing), EC 2.1.2.3, 3.5.4.10
   IMP(2-) + H2O <=> 5-formamido-1-(5-phospho-D-ribosyl)imidazole-4-carboxamide(2-)  (intracellular)
   Genes: B938_03210
   KEGG R01127

44. 10-Formyltetrahydrofolate:5'-phosphoribosyl-5-amino-4-imidazolecarboxamide formyltransferase, EC 2.1.2.3
   10-formyltetrahydrofolate(2-) + 5-amino-1-(5-phospho-D-ribosyl)imidazole-4-carboxamide(2-) <=> 5-formamido-1-(5-phospho-D-ribosyl)imidazole-4-carboxamide(2-) + (6S)-5,6,7,8-tetrahydrofolate  (intracellular)
   Genes: B938_03210 or B938_01095 or B938_03205
   KEGG R04560

45. 5-formaminoimidazole-4-carboxamide-1-beta-D-ribofuranosyl 5'-monophosphate synthetase, EC 6.3.4.-
   ATP + 5-amino-1-(5-phospho-D-ribosyl)imidazole-4-carboxamide(2-) + formate <=> 5-formamido-1-(5-phospho-D-ribosyl)imidazole-4-carboxamide(2-) + ADP + phosphate  (intracellular)
   Genes: B938_03210
   KEGG R06975

46. 10-Formyltetrahydrofolate:5'-phosphoribosylglycinamide formyltransferase, EC 2.1.2.2
   H(+) + N(2)-formyl-N(1)-(5-phospho-D-ribosyl)glycinamide(2-) + (6S)-5,6,7,8-tetrahydrofolate <=> 10-formyltetrahydrofolate(2-) + N(1)-(5-phospho-D-ribosyl)glycinamide(1-)  (intracellular)
   Genes: B938_01095 or B938_03205 or B938_03210
   KEGG R04325

47. 5-Phospho-D-ribosylamine:glycine ligase (ADP-forming), EC 6.3.4.13
   H(+) + N(1)-(5-phospho-D-ribosyl)glycinamide(1-) + ADP + phosphate <=> glycine + ATP + 5-phosphonato-D-ribosylaminium(1-)  (intracellular)
   Genes: B938_03215
   KEGG R04144

48. 5'-Inosinate phosphoribohydrolase, EC 3.2.2.12
   hypoxanthine + D-ribose 5-phosphate <=> IMP(2-) + H2O  (intracellular)
   Genes: B938_00355
   KEGG R01128

49. XMP:pyrophosphate phosphoribosyltransferase, EC 2.4.2.22, 2.4.2.8
   9H-xanthine + 5-phosphoribosyl diphosphate <=> diphosphate(3-) + 5'-xanthylate(2-)  (intracellular)
   Genes: B938_00355 or B938_10480
   KEGG R02142

50. GMP:diphosphate 5-phospho-alpha-D-ribosyltransferase, EC 2.4.2.22, 2.4.2.7, 2.4.2.8
   guanine + 5-phosphoribosyl diphosphate <=> diphosphate(3-) + GMP(3-)  (intracellular)
   Genes: B938_00355 or B938_10480 or B938_12775
   KEGG R01229

51. Guanosine 5'-monophosphate phosphohydrolase, EC 3.1.3.1, 3.1.3.2, 3.1.3.25, 3.1.3.31, 3.1.3.5, 3.1.3.6, 3.6.1.11
   guanosine + phosphate <=> GMP(3-) + H2O  (intracellular)
   Genes: B938_04510
   KEGG R01227

52. GTP diphosphohydrolase (diphosphate-forming), EC 3.5.4.25, 3.6.1.19, 3.6.1.55, 3.6.1.8, 3.6.1.9
   H2O + GTP <=> H(+) + diphosphate(3-) + GMP(3-)  (intracellular)
   Genes: B938_13135
   KEGG R00426

53. XTP pyrophosphohydrolase, EC 3.6.1.-, 3.6.1.19
   H(+) + diphosphate(3-) + 5'-xanthylate(2-) <=> XTP(3-) + H2O  (intracellular)
   Genes: B938_13135
   KEGG R02720

54. 2'-Deoxyinosine-5'-triphosphate pyrophosphohydrolase, EC 3.6.1.-, 3.6.1.19
   dITP + H2O <=> H(+) + diphosphate(3-) + dIMP  (intracellular)
   Genes: B938_13135
   KEGG R03531

55. 1-(5'-Phosphoribosyl)-5-amino-4-imidazolecarboxamide:pyrophosphate phosphoribosyltransferase, EC 2.4.2.7
   5-phosphoribosyl diphosphate + 5-amino-4-imidazolecarboxyamide <=> diphosphate(3-) + 5-amino-1-(5-phospho-D-ribosyl)imidazole-4-carboxamide(2-)  (intracellular)
   Genes: B938_12775
   KEGG R04378

56. 1-(5'-Phosphoribosyl)-5-amino-4-(N-succinocarboxamide)-imidazole AMP-lyase, EC 4.3.2.2
   (2S)-2-[5-amino-1-(5-O-phosphonato-beta-D-ribosyl)imidazole-4-carboxamido]succinate <=> 5-amino-1-(5-phospho-D-ribosyl)imidazole-4-carboxamide(2-) + fumarate(2-)  (intracellular)
   Genes: B938_03170
   KEGG R04559

57. Xanthosine 5'-phosphate phosphohydrolase, EC 3.1.3.5
   H2O + 5'-xanthylate(2-) <=> xanthosine + phosphate  (intracellular)
   Genes: B938_04510
   KEGG R02719

58. Xanthosine:orthophosphate ribosyltransferase, EC 2.4.2.-, 2.4.2.1
   9H-xanthine + alpha-D-ribose 1-phosphate(2-) <=> xanthosine + phosphate  (intracellular)
   Genes: B938_10065 or B938_11165
   KEGG R02297

59. inosine:phosphate alpha-D-ribosyltransferase, EC 2.4.2.1, 2.4.2.15, 2.4.2.44
   hypoxanthine + alpha-D-ribose 1-phosphate(2-) <=> inosine + phosphate  (intracellular)
   Genes: B938_10065 or B938_11165
   KEGG R01863

60. ATP:GDP phosphotransferase, EC 2.7.4.6, 2.7.4.8
   H(+) + GTP + ADP <=> ATP + GDP(2-)  (intracellular)
   Genes: B938_10790 or B938_13575
   KEGG R00330

61. ATP:D-ribose-5-phosphate diphosphotransferase, EC 2.7.6.1
   H(+) + AMP + 5-phosphoribosyl diphosphate <=> ATP + D-ribose 5-phosphate  (intracellular)
   Genes: B938_00265
   KEGG R01049

62. D-Ribose 1,5-phosphomutase, EC 5.4.2.2, 5.4.2.7
   alpha-D-ribose 1-phosphate(2-) <=> D-ribose 5-phosphate  (intracellular)
   Genes: B938_11170 or B938_04570
   KEGG R01057

63. ADP-ribose ribophosphohydrolase, EC 3.6.1.-, 3.6.1.13, 3.6.1.21, 3.6.1.53
   H2O + ADP-D-ribose <=> 2 H(+) + AMP + D-ribose 5-phosphate  (intracellular)
   Genes: B938_11235
   KEGG R01054

64. 1-(5-Phosphoribosyl)-5-amino-4-carboxyimidazole:L-aspartate ligase (ADP-forming), EC 6.3.2.6
   H(+) + (2S)-2-[5-amino-1-(5-O-phosphonato-beta-D-ribosyl)imidazole-4-carboxamido]succinate + ADP + phosphate <=> ATP + L-aspartate(1-) + 5-amino-1-(5-phosphonato-D-ribosyl)imidazole-4-carboxylate  (intracellular)
   Genes: B938_03175
   KEGG R04591

65. 5-carboxyamino-1-(5-phospho-D-ribosyl)imidazole carboxymutase, EC 5.4.99.18
   5-amino-1-(5-phosphonato-D-ribosyl)imidazole-4-carboxylate <=> 5-carboxylatoamino-1-(5-O-phosphonato-D-ribosyl)imidazole(3-)  (intracellular)
   Genes: B938_03160
   KEGG R07405

66. ATP:ADP phosphatransferase, EC 2.4.2.12, 2.7.4.6, 3.6.4.10
   ATP + ADP <=> ATP + ADP  (intracellular)
   Genes: B938_10790 or B938_13575
   KEGG R00124

67. ATP:AMP phosphotransferase, EC 2.7.4.3
   AMP + ATP <=> 2 ADP  (intracellular)
   Genes: B938_00700
   KEGG R00127

68. ATP:IDP phosphotransferase, EC 2.7.4.6
   H(+) + ATP + IDP <=> ITP(3-) + ADP  (intracellular)
   Genes: B938_10790
   KEGG R00722

69. Allantoin amidohydrolase, EC 3.5.2.5
   H2O + Allantoin <=> H(+) + allantoate  (intracellular)
   Genes: B938_15110
   KEGG R02424, R02425

70. ATP:GTP 3'-diphosphotransferase, EC 2.7.6.5
   H(+) + AMP + guanosine 3'-diphosphate 5'-triphosphate <=> ATP + GTP  (intracellular)
   Genes: B938_05645 or B938_12770
   KEGG R00429

71. ATP:adenylylsulfate 3'-phosphotransferase, EC 2.7.1.25
   H(+) + 3'-phosphoadenosine-5'-phosphosulfate + ADP <=> adenosine 5'-phosphosulfate + ATP  (intracellular)
   Genes: B938_08015
   KEGG R00509

72. 2',3'-Cyclic GMP 3'-nucleotidohydrolase, EC 3.1.4.16
   H2O + 2',3'-cyclic GMP <=> H(+) + 3'-GMP  (intracellular)
   Genes: B938_03855
   KEGG R05135

73. 2',3'-Cyclic AMP 3'-nucleotidohydrolase, EC 3.1.4.16
   H2O + 2',3'-cyclic AMP <=> H(+) + 3'-AMP  (intracellular)
   Genes: B938_03855
   KEGG R03537

74. ATP:dIDP phosphotransferase, EC 2.7.4.6
   dIDP + ATP <=> dITP + ADP  (intracellular)
   Genes: B938_10790
   KEGG R03530

75. ATP:adenosine 5'-phosphotransferase, EC 2.7.1.20, 2.7.1.74
   H(+) + AMP + ADP <=> adenosine + ATP  (intracellular)
   Genes: B938_00075 or B938_04510
   KEGG R00185

76. Adenosine 5'-monophosphate phosphohydrolase, EC 3.1.3.1, 3.1.3.2, 3.1.3.31, 3.1.3.5, 3.1.3.6, 3.6.1.11, 3.6.1.5, 3.6.1.9
   adenosine + phosphate <=> AMP + H2O  (intracellular)
   Genes: B938_04510 or B938_00075
   KEGG R00183

77. Adenosine:phosphate alpha-D-ribosyltransferase, EC 2.4.2.1, 2.4.2.28
   adenosine + phosphate <=> adenine + alpha-D-ribose 1-phosphate(2-)  (intracellular)
   Genes: B938_10065 or B938_11165
   KEGG R01561

78. Adenosine ribohydrolase, EC 3.2.2.1, 3.2.2.7, 3.2.2.8
   H2O + adenosine <=> adenine + beta-D-ribose  (intracellular)
   Genes: B938_10065 or B938_11165
   KEGG R01245

79. guanosine:phosphate alpha-D-ribosyltransferase, EC 2.4.2.1, 2.4.2.15
   guanine + alpha-D-ribose 1-phosphate(2-) <=> guanosine + phosphate  (intracellular)
   Genes: B938_10065 or B938_11165
   KEGG R02147

Genes: B938_13575, B938_10790, B938_04085, B938_09005, B938_16605, B938_00265, B938_11170, B938_04570, B938_08915, B938_08920, B938_15150, B938_03195, B938_03215, B938_01095, B938_03205, B938_03210, B938_03200, B938_03170, B938_03175, B938_08575, B938_00550, B938_00555, B938_00730, B938_08060, B938_17610, B938_00010, B938_00105, B938_00165, B938_08520, B938_12320, B938_13510, B938_13600, B938_00700, B938_19185, B938_04510, B938_00075, B938_12775, B938_10065, B938_11165, B938_03225, B938_07425, B938_14935, B938_00045, B938_03110, B938_00355, B938_10480, B938_08055, B938_15110, B938_17350, B938_17355, B938_17360, B938_05645, B938_12770, B938_08015, B938_03180, B938_03185, B938_03190, B938_13135, B938_03855, B938_00080, B938_11235, B938_03165, B938_03160